Xenobiotics metabolism in Homo sapiens
Subsystem of blankName (saracardoso/Metabolic_Models), a genome-scale metabolic model of Homo sapiens. It holds 122 reactions and 98 genes.

- benzo[a]pyrene + H+ + NADPH + O2 => benzo[a]pyrene-9,10-oxide + H2O + NADP+ in the cytosol. MAR06992 (EC 1.14.14.1), encoded by CYP3A43 or CYP3A5 or CYP2C18 or CYP1B1 or CYP2C9 or CYP2C8 or CYP1A1 or CYP3A4 or CYP3A7 or CYP2C19 or CYP3A7-CYP3A51P. Closed in the default model.
- benzo[a]pyrene-9,10-oxide => 9-hydroxybenzo[a]pyrene in the cytosol. MAR06997, no gene assigned. Closed in the default model.
- 9-hydroxybenzo[a]pyrene + H+ + NADPH + O2 => 9-hydroxybenzo[a]pyrene-4,5-oxide + H2O + NADP+ in the cytosol. MAR07000 (EC 1.14.14.1), encoded by CYP3A43 or CYP3A5 or CYP2C18 or CYP1B1 or CYP2C9 or CYP2C8 or CYP1A1 or CYP3A4 or CYP3A7 or CYP2C19 or CYP3A7-CYP3A51P. Closed in the default model.
- benzo[a]pyrene + H+ + NADPH + O2 => benzo[a]pyrene-7,8-oxide + H2O + NADP+ in the cytosol. MAR06993 (EC 1.14.14.1), encoded by CYP3A43 or CYP3A5 or CYP2C18 or CYP1B1 or CYP2C9 or CYP2C8 or CYP1A1 or CYP3A4 or CYP3A7 or CYP2C19 or CYP3A7-CYP3A51P. Closed in the default model.
- benzo[a]pyrene-7,8-oxide + H2O => benzo[a]pyrene-7,8-diol in the cytosol. MAR06996 (EC 3.3.2.9), encoded by EPHX1. Closed in the default model.
- benzo[a]pyrene-7,8-diol + GSH + H+ => 7,8-dihydro-7-hydroxy-8-S-glutathionyl-benzo[a]pyrene + H2O in the cytosol. MAR06998 (EC 2.5.1.18), encoded by MGST1 or GSTO2 or GSTP1 or MGST2 or GSTT2 or GSTM1 or GSTM5 or GSTM3 or MGST3 or GSTO1 or GSTM4 or GSTA4 or GSTA3 or GSTA5 or GSTK1 or GSTM2 or GSTA1 or GSTA2. Closed in the default model.
- benzo[a]pyrene-7,8-diol + H+ + NADPH + O2 => benzo[a]pyrene-7,8-dihydrodiol-9,10-oxide + H2O + NADP+ in the cytosol. MAR06999 (EC 1.14.14.1), encoded by CYP3A43 or CYP3A5 or CYP2C18 or CYP1B1 or CYP2C9 or CYP2C8 or CYP1A1 or CYP3A4 or CYP3A7 or CYP2C19 or CYP3A7-CYP3A51P. Closed in the default model.
- benzo[a]pyrene + H+ + NADPH + O2 => benzo[a]pyrene-4,5-oxide + H2O + NADP+ in the cytosol. MAR06994 (EC 1.14.14.1), encoded by CYP3A43 or CYP3A5 or CYP2C18 or CYP1B1 or CYP2C9 or CYP2C8 or CYP1A1 or CYP3A4 or CYP3A7 or CYP2C19 or CYP3A7-CYP3A51P. Closed in the default model.
- 4,5-dihydro-4-hydroxy-5-S-glutathionyl-benzo[a]pyrene => benzo[a]pyrene-4,5-oxide + GSH + H+ in the cytosol. MAR06995 (EC 2.5.1.18), encoded by MGST1 or GSTO2 or GSTP1 or MGST2 or GSTT2 or GSTM1 or GSTM5 or GSTM3 or MGST3 or GSTO1 or GSTM4 or GSTA4 or GSTA3 or GSTA5 or GSTK1 or GSTM2 or GSTA1 or GSTA2. Closed in the default model.
- (1R,2S)-naphthalene 1,2-oxide + GSH => (1R)-hydroxy-(2R)-glutathionyl-1,2-dihydronaphthalene + H+ in the cytosol. MAR07003 (EC 2.5.1.18), encoded by MGST1 or GSTO2 or GSTP1 or MGST2 or GSTT2 or GSTM1 or GSTM5 or GSTM3 or MGST3 or GSTO1 or GSTM4 or GSTA4 or GSTA3 or GSTA5 or GSTK1 or GSTM2 or GSTA1 or GSTA2. Closed in the default model.
- (1S,2R)-naphthalene 1,2-oxide + GSH => (1S)-hydroxy-(2S)-glutathionyl-1,2-dihydronaphthalene + H+ in the cytosol. MAR07013 (EC 2.5.1.18), encoded by MGST1 or GSTO2 or GSTP1 or MGST2 or GSTT2 or GSTM1 or GSTM5 or GSTM3 or MGST3 or GSTO1 or GSTM4 or GSTA4 or GSTA3 or GSTA5 or GSTK1 or GSTM2 or GSTA1 or GSTA2. Closed in the default model.
- aflatoxin B1-exo-8,9-epoxide + GSH + H+ => aflatoxin B1-exo-8,9-epoxide-GSH in the cytosol. MAR07022 (EC 2.5.1.18), encoded by MGST1 or GSTO2 or GSTP1 or MGST2 or GSTT2 or GSTM1 or GSTM5 or GSTM3 or MGST3 or GSTO1 or GSTM4 or GSTA4 or GSTA3 or GSTA5 or GSTK1 or GSTM2 or GSTA1 or GSTA2. Closed in the default model.
- GSH + trichloroethene => hydrochloride + S-(1,2-dichlorovinyl)glutathione in the cytosol. MAR07029 (EC 2.5.1.18), encoded by MGST1 or GSTO2 or GSTP1 or MGST2 or GSTT2 or GSTM1 or GSTM5 or GSTM3 or MGST3 or GSTO1 or GSTM4 or GSTA4 or GSTA3 or GSTA5 or GSTK1 or GSTM2 or GSTA1 or GSTA2. Closed in the default model.
- bromobenzene-3,4-oxide + GSH + H+ => 3,4-dihydro-3-hydroxy-4-S-glutathionyl bromobenzene in the cytosol. MAR07041 (EC 2.5.1.18), encoded by MGST1 or GSTO2 or GSTP1 or MGST2 or GSTT2 or GSTM1 or GSTM5 or GSTM3 or MGST3 or GSTO1 or GSTM4 or GSTA4 or GSTA3 or GSTA5 or GSTK1 or GSTM2 or GSTA1 or GSTA2. Closed in the default model.
- bromobenzene-2,3-oxide + GSH + H+ => 2,3-dihydro-2-S-glutathionyl-3-hydroxy bromobenzene in the cytosol. MAR07050 (EC 2.5.1.18), encoded by MGST1 or GSTO2 or GSTP1 or MGST2 or GSTT2 or GSTM1 or GSTM5 or GSTM3 or MGST3 or GSTO1 or GSTM4 or GSTA4 or GSTA3 or GSTA5 or GSTK1 or GSTM2 or GSTA1 or GSTA2. Closed in the default model.
- 1-nitronaphthalene-5,6-oxide + GSH + H+ => 1-nitro-5-hydroxy-6-glutathionyl-5,6-dihydronaphthalene in the cytosol. MAR07079 (EC 2.5.1.18), encoded by MGST1 or GSTO2 or GSTP1 or MGST2 or GSTT2 or GSTM1 or GSTM5 or GSTM3 or MGST3 or GSTO1 or GSTM4 or GSTA4 or GSTA3 or GSTA5 or GSTK1 or GSTM2 or GSTA1 or GSTA2. Closed in the default model.
- 1-nitronaphthalene-5,6-oxide + GSH + H+ => 1-nitro-5-glutathionyl-6-hydroxy-5,6-dihydronaphthalene in the cytosol. MAR07080 (EC 2.5.1.18), encoded by MGST1 or GSTO2 or GSTP1 or MGST2 or GSTT2 or GSTM1 or GSTM5 or GSTM3 or MGST3 or GSTO1 or GSTM4 or GSTA4 or GSTA3 or GSTA5 or GSTK1 or GSTM2 or GSTA1 or GSTA2. Closed in the default model.
- 1-nitronaphthalene-7,8-oxide + GSH + H+ => 1-nitro-7-hydroxy-8-glutathionyl-7,8-dihydronaphthalene in the cytosol. MAR07083 (EC 2.5.1.18), encoded by MGST1 or GSTO2 or GSTP1 or MGST2 or GSTT2 or GSTM1 or GSTM5 or GSTM3 or MGST3 or GSTO1 or GSTM4 or GSTA4 or GSTA3 or GSTA5 or GSTK1 or GSTM2 or GSTA1 or GSTA2. Closed in the default model.
- 1-nitronaphthalene-7,8-oxide + GSH + H+ => 1-nitro-7-glutathionyl-8-hydroxy-7,8-dihydronaphthalene in the cytosol. MAR07084 (EC 2.5.1.18), encoded by MGST1 or GSTO2 or GSTP1 or MGST2 or GSTT2 or GSTM1 or GSTM5 or GSTM3 or MGST3 or GSTO1 or GSTM4 or GSTA4 or GSTA3 or GSTA5 or GSTK1 or GSTM2 or GSTA1 or GSTA2. Closed in the default model.
- 2,2-dichloroacetaldehyde + GSH + H+ => S-(2,2-dichloro-1-hydroxy)ethyl glutathione in the cytosol. MAR07089 (EC 2.5.1.18), encoded by MGST1 or GSTO2 or GSTP1 or MGST2 or GSTT2 or GSTM1 or GSTM5 or GSTM3 or MGST3 or GSTO1 or GSTM4 or GSTA4 or GSTA3 or GSTA5 or GSTK1 or GSTM2 or GSTA1 or GSTA2. Closed in the default model.
- 2-bromoacetaldehyde + GSH => 2 H+ + hydrobromic acid + S-(formylmethyl)glutathione in the cytosol. MAR07100 (EC 2.5.1.18), encoded by MGST1 or GSTO2 or GSTP1 or MGST2 or GSTT2 or GSTM1 or GSTM5 or GSTM3 or MGST3 or GSTO1 or GSTM4 or GSTA4 or GSTA3 or GSTA5 or GSTK1 or GSTM2 or GSTA1 or GSTA2. Closed in the default model.
- 3 H+ + S-(formylmethyl)glutathione => S-(2-hydroxyethyl)glutathione in the cytosol. MAR07106, no gene assigned. Closed in the default model.
- 1,2-dibromoethane + GSH => glutathione episulfonium ion + 2 H+ + 2 hydrobromic acid in the cytosol. MAR07103, encoded by MGST1 or GSTO2 or GSTP1 or MGST2 or GSTT2 or GSTT2B or GSTM1 or GSTM5 or GSTM3 or MGST3 or GSTO1 or GSTM4 or GSTA4 or GSTA3 or GSTA5 or GSTK1 or GSTM2 or GSTA1 or GSTA2. Closed in the default model.
- glutathione episulfonium ion + H2O => S-(2-hydroxyethyl)glutathione in the cytosol. MAR07104, no gene assigned. Closed in the default model.
- H+ + NADPH + naphthalene + O2 => (1R,2S)-naphthalene 1,2-oxide + H2O + NADP+ in the cytosol. MAR07001 (EC 1.14.14.1), encoded by CYP3A43 or CYP3A5 or CYP2C18 or CYP1B1 or CYP2C9 or CYP2C8 or CYP1A1 or CYP3A4 or CYP3A7 or CYP2C19 or CYP3A7-CYP3A51P. Closed in the default model.
- (1R,2S)-naphthalene 1,2-oxide + H2O => 1,2-dihydronaphthalene-1,2-diol in the cytosol. MAR07004 (EC 3.3.2.9), encoded by EPHX1. Closed in the default model.
- 1,2-dihydronaphthalene-1,2-diol + NADP+ => H+ + NADPH + naphthalene-1,2-diol in the cytosol. MAR07005 (EC 1.3.1.20), encoded by DHDH or AKR1C2 or AKR1C1 or AKR1C3 or AKR1C4. Closed in the default model.
- naphthalene-1,2-diol => 1,2-naphthoquinone + 2 H+ in the cytosol. MAR07006, no gene assigned. Closed in the default model.
- 1,2-dihydronaphthalene-1,2-diol + H+ + NADPH + O2 => 1,2-dihydroxy-3,4-epoxy-1,2,3,4-tetrahydronaphthalene + H2O + NADP+ in the cytosol. MAR07007, no gene assigned. Closed in the default model.
- (1R,2S)-naphthalene 1,2-oxide => 1-naphthol in the cytosol. MAR07008, no gene assigned. Closed in the default model.
- 1-naphthol + H+ + NADPH + O2 => 1,4-dihydroxynaphthalene + H2O + NADP+ in the cytosol. MAR07009, no gene assigned. Closed in the default model.
- 1,4-dihydroxynaphthalene => 1,4-naphthoquinone + 2 H+ in the cytosol. MAR07010, no gene assigned. Closed in the default model.
- (1R,2S)-naphthalene 1,2-oxide => 2-naphthol in the cytosol. MAR07011, no gene assigned. Closed in the default model.
- 2-naphthol + H+ + NADPH + O2 => H2O + NADP+ + naphthalene-1,2-diol in the cytosol. MAR07012, no gene assigned. Closed in the default model.
- H+ + NADPH + naphthalene + O2 => (1S,2R)-naphthalene 1,2-oxide + H2O + NADP+ in the cytosol. MAR07002 (EC 1.14.14.1), encoded by CYP3A43 or CYP3A5 or CYP2C18 or CYP1B1 or CYP2C9 or CYP2C8 or CYP1A1 or CYP3A4 or CYP3A7 or CYP2C19 or CYP3A7-CYP3A51P. Closed in the default model.
- (1S,2R)-naphthalene 1,2-oxide + H2O => 1,2-dihydronaphthalene-1,2-diol in the cytosol. MAR07014 (EC 3.3.2.9), encoded by EPHX1. Closed in the default model.
- (1S,2R)-naphthalene 1,2-oxide => 1-naphthol in the cytosol. MAR07015, no gene assigned. Closed in the default model.
- (1S,2R)-naphthalene 1,2-oxide => 2-naphthol in the cytosol. MAR07016, no gene assigned. Closed in the default model.
- aflatoxin B1 + H+ + NADPH + O2 => aflatoxin Q1 + H2O + NADP+ in the cytosol. MAR07017 (EC 1.14.14.1), encoded by CYP3A43 or CYP3A5 or CYP2C18 or CYP1B1 or CYP2C9 or CYP2C8 or CYP1A1 or CYP3A4 or CYP3A7 or CYP2C19. Closed in the default model.
- aflatoxin B1 + H+ + NADPH + O2 => aflatoxin M1 + H2O + NADP+ in the cytosol. MAR07018 (EC 1.14.14.1), encoded by CYP1A2. Closed in the default model.
- aflatoxin M1 + H+ + NADPH + O2 => aflatoxin M1-8,9-epoxide + H2O + NADP+ in the cytosol. MAR07019 (EC 1.14.14.1), encoded by CYP3A43 or CYP3A5 or CYP2C18 or CYP1B1 or CYP2C9 or CYP2C8 or CYP1A1 or CYP3A4 or CYP3A7 or CYP2C19. Closed in the default model.
- aflatoxin B1 + H+ + NADPH + O2 => aflatoxin B1-endo-8,9-epoxide + H2O + NADP+ in the cytosol. MAR07020 (EC 1.14.14.1), encoded by CYP1A2. Closed in the default model.
- aflatoxin B1 + H+ + NADPH + O2 => aflatoxin B1-exo-8,9-epoxide + H2O + NADP+ in the cytosol. MAR07021 (EC 1.14.14.1), encoded by CYP3A43 or CYP3A5 or CYP2C18 or CYP1B1 or CYP2C9 or CYP2C8 or CYP1A1 or CYP3A4 or CYP3A7 or CYP2C19 or CYP3A7-CYP3A51P. Closed in the default model.
- aflatoxin B1-exo-8,9-epoxide + H2O => aflatoxin B1 diol in the cytosol. MAR07023 (EC 3.3.2.9), encoded by EPHX1. Closed in the default model.
- aflatoxin B1 diol => aflatoxin B1 dialdehyde + H+ in the cytosol. MAR07024, no gene assigned. Closed in the default model.
- aflatoxin B1 dialdehyde + 2 H+ => 1,2,3,4-tetrahydro-alpha,7-dihydroxy-beta-(hydroxymethyl)-9-methoxy-3,4-dioxocyclopenta[c][1]benzopyran-6-propanal in the cytosol. MAR07025 (EC 1.1.1.11), encoded by AKR7A2 or AKR7A3. Closed in the default model.
- 1,2,3,4-tetrahydro-alpha,7-dihydroxy-beta-(hydroxymethyl)-9-methoxy-3,4-dioxocyclopenta[c][1]benzopyran-6-propanal + 3 H+ => 6-[2,3-dihydroxy-1-(hydroxymethyl)propyl]-1,2-dihydro-7-hydroxy-9-methoxy-cyclopenta[c][1]benzopyran-3,4-dione in the cytosol. MAR07026 (EC 1.1.1.11), encoded by AKR7A2 or AKR7A3. Closed in the default model.
- aflatoxin B1 dialdehyde + 2 H+ => alpha-(1,2-dihydroxyethyl)-1,2,3,4-tetrahydro-7-hydroxy-9-methoxy-3,4-dioxocyclopenta[c][1]benzopyran-6-acetaldehyde in the cytosol. MAR07027 (EC 1.1.1.11), encoded by AKR7A2 or AKR7A3. Closed in the default model.
- alpha-(1,2-dihydroxyethyl)-1,2,3,4-tetrahydro-7-hydroxy-9-methoxy-3,4-dioxocyclopenta[c][1]benzopyran-6-acetaldehyde + 3 H+ => 6-[2,3-dihydroxy-1-(hydroxymethyl)propyl]-1,2-dihydro-7-hydroxy-9-methoxy-cyclopenta[c][1]benzopyran-3,4-dione in the cytosol. MAR07028 (EC 1.1.1.11), encoded by AKR7A2 or AKR7A3. Closed in the default model.
- H+ + NADPH + O2 + trichloroethene => H2O + NADP+ + TAG epoxide in the cytosol. MAR07030 (EC 1.14.14.1), encoded by CYP3A43 or CYP3A5 or CYP2C18 or CYP1B1 or CYP2C9 or CYP2C8 or CYP1A1 or CYP3A4 or CYP3A7 or CYP2C19 or CYP3A7-CYP3A51P. Closed in the default model.
- TAG epoxide => dichloroacetyl chloride in the cytosol. MAR07031, no gene assigned. Closed in the default model.
- dichloroacetyl chloride + 2 NADPH + O2 => chloride + dichloroacetate + H2O + 2 NADP+ in the cytosol. MAR07032, no gene assigned. Closed in the default model.
- H+ + NADPH + O2 + trichloroethene => chloral + H2O + NADP+ in the cytosol. MAR07033 (EC 1.14.14.1), encoded by CYP3A43 or CYP3A5 or CYP2C18 or CYP1B1 or CYP2C9 or CYP2C8 or CYP1A1 or CYP3A4 or CYP3A7 or CYP2C19 or CYP3A7-CYP3A51P. Closed in the default model.
- chloral + H2O => chloral hydrate in the cytosol. MAR07034, no gene assigned. Closed in the default model.
- chloral hydrate + NAD+ => 2 H+ + NADH + trichloroacetate in the cytosol. MAR07035 (EC 1.2.1.5), encoded by ALDH3B1 or ALDH3A1 or ALDH3B2 or ALDH1A3. Closed in the default model.
- NADPH + trichloroacetate => chloride + dichloroacetate + NADP+ in the cytosol. MAR07037, no gene assigned. Closed in the default model.
- chloral hydrate + H+ + NADH => H2O + NAD+ + trichloroethanol in the cytosol. MAR07038 (EC 1.1.1.1), encoded by ADHFE1 or ADH6 or ADH1A or ADH7 or ADH1B or ADH5 or ADH4 or ADH1C. Closed in the default model.
- H+ + 2 NADPH + 2 O2 + trichloroethanol => 3 H2O + 2 NADP+ + trichloroacetate in the cytosol. MAR07036 (EC 1.14.14.1), encoded by CYP3A43 or CYP3A5 or CYP2C18 or CYP1B1 or CYP2C9 or CYP2C8 or CYP1A1 or CYP3A4 or CYP3A7 or CYP2C19 or CYP3A7-CYP3A51P. Closed in the default model.
- trichloroethanol + UDP-glucuronate => H+ + trichloroethanol glucuronide + UDP in the cytosol. MAR07039 (EC 2.4.1.17), encoded by UGT2B10 or UGT2A3 or UGT2B28 or UGT3A1 or UGT2B4 or UGT1A6 or UGT3A2 or UGT2B7 or UGT2A1 or UGT2B15 or UGT2B17 or UGT2B11 or UGT1A5 or UGT1A9 or UGT1A1 or UGT1A8 or UGT1A10 or UGT1A3 or UGT1A7 or UGT1A4. Closed in the default model.
- bromobenzene + H+ + NADPH + O2 => bromobenzene-3,4-oxide + H2O + NADP+ in the cytosol. MAR07040 (EC 1.14.14.1), encoded by CYP3A43 or CYP3A5 or CYP2C18 or CYP1B1 or CYP2C9 or CYP2C8 or CYP1A1 or CYP3A4 or CYP3A7 or CYP2C19 or CYP3A7-CYP3A51P. Closed in the default model.
- bromobenzene-3,4-oxide + H2O => bromobenzene-3,4-dihydrodiol in the cytosol. MAR07042 (EC 3.3.2.9), encoded by EPHX1. Closed in the default model.
- bromobenzene-3,4-dihydrodiol => 4-bromocatechol + 2 H+ in the cytosol. MAR07047, no gene assigned. Closed in the default model.
- 4-bromocatechol => 4-bromo-3,5-cyclohexadiene-1,2-dione + 2 H+ in the cytosol. MAR07046, no gene assigned. Closed in the default model.
- bromobenzene-3,4-oxide => 4-bromophenol in the cytosol. MAR07043, no gene assigned. Closed in the default model.
- 4-bromophenol + H+ + NADPH + O2 => 4-bromophenol-2,3-epoxide + H2O + NADP+ in the cytosol. MAR07044 (EC 1.14.14.1), encoded by CYP2E1. Closed in the default model.
- 4-bromophenol-2,3-epoxide => 4-bromocatechol in the cytosol. MAR07045, no gene assigned. Closed in the default model.
- bromobenzene + H+ + NADPH + O2 => bromobenzene-2,3-oxide + H2O + NADP+ in the cytosol. MAR07048 (EC 1.14.14.1), encoded by CYP3A43 or CYP3A5 or CYP2C18 or CYP1B1 or CYP2C9 or CYP2C8 or CYP1A1 or CYP3A4 or CYP3A7 or CYP2C19 or CYP3A7-CYP3A51P. Closed in the default model.
- 2-bromophenol => bromobenzene-2,3-oxide in the cytosol. MAR07049, no gene assigned. Closed in the default model.
- 7,12-dimethylbenz[a]anthracene + H+ + NADPH + O2 => 1a,11b-dihydro-4,9-dimethylbenz[a]anthra[3,4-b]oxirene + H2O + NADP+ in the cytosol. MAR07052 (EC 1.14.14.1), encoded by CYP1B1. Closed in the default model.
- 1a,11b-dihydro-4,9-dimethylbenz[a]anthra[3,4-b]oxirene + H2O => trans-3,4-dihydro-3,4-dihydroxy-7,12-dimethylbenz[a]anthracene in the cytosol. MAR07055 (EC 3.3.2.9), encoded by EPHX1. Closed in the default model.
- H+ + NADPH + O2 + trans-3,4-dihydro-3,4-dihydroxy-7,12-dimethylbenz[a]anthracene => (1aalpha,2beta,3alpha,11calpha)-1a,2,3,11c-tetrahydro-6,11-dimethylbenzo[6,7]phenanthro[3,4-b]oxirene-2,3-diol + H2O + NADP+ in the cytosol. MAR07056 (EC 1.14.14.1), encoded by CYP3A43 or CYP3A5 or CYP2C18 or CYP1B1 or CYP2C9 or CYP2C8 or CYP1A1 or CYP3A4 or CYP3A7 or CYP2C19 or CYP3A7-CYP3A51P. Closed in the default model.
- 7,12-dimethylbenz[a]anthracene + H+ + NADPH + O2 => 7-hydroxymethyl-12-methylbenz[a]anthracene + H2O + NADP+ in the cytosol. MAR07053 (EC 1.14.14.1), encoded by CYP3A43 or CYP3A5 or CYP2C18 or CYP1B1 or CYP2C9 or CYP2C8 or CYP1A1 or CYP3A4 or CYP3A7 or CYP2C19. Closed in the default model.
- 7-hydroxymethyl-12-methylbenz[a]anthracene + PAPS => 7-hydroxymethyl-12-methylbenz[a]anthracene sulfate + PAP in the cytosol. MAR07057 (EC 2.8.2.14), encoded by SULT2A1. Closed in the default model.
- 7,12-dimethylbenz[a]anthracene + H+ + NADPH + O2 => 7,12-dimethylbenz[a]anthracene 5,6-oxide + H2O + NADP+ in the cytosol. MAR07054 (EC 1.14.14.1), encoded by CYP3A43 or CYP3A5 or CYP2C18 or CYP1B1 or CYP2C9 or CYP2C8 or CYP1A1 or CYP3A4 or CYP3A7 or CYP2C19 or CYP3A7-CYP3A51P. Closed in the default model.
- 7,12-dimethylbenz[a]anthracene 5,6-oxide + H2O => trans-5,6-dihydro-5,6-dihydroxy-7,12-dimethylbenz[a]anthracene in the cytosol. MAR07058 (EC 3.3.2.9), encoded by EPHX1. Closed in the default model.
- 4-(n-nitrosomethylamino)-1-(3-pyridyl)-1-butanone + H+ + NADPH => 4-(methylnitrosamino)-1-(3-pyridyl)-1-butanol + NADP+ in the cytosol. MAR07059 (EC 1.1.1.146, 1.1.1.184, 1.3.1.20), encoded by DHDH or HSD11B1 or AKR1C2 or CBR1 or CBR3 or AKR1C1 or AKR1C3 or AKR1C4. Closed in the default model.
- 4-(methylnitrosamino)-1-(3-pyridyl)-1-butanol + H+ + NADPH + O2 => 1-(methylnitrosoamino)-4-(3-pyridinyl)-1,4-butanediol + H2O + NADP+ in the cytosol. MAR07063, encoded by CYP2A13. Closed in the default model.
- 1-(methylnitrosoamino)-4-(3-pyridinyl)-1,4-butanediol => 5-(3-pyridyl)-2-hydroxytetrahydrofuran + N-nitrosomethanamine in the cytosol. MAR07073, no gene assigned. Closed in the default model.
- 5-(3-pyridyl)-2-hydroxytetrahydrofuran + NADPH + O2 => gamma-hydroxy-3-pyridinebutanoate + H2O + NADP+ in the cytosol. MAR07074, no gene assigned. Closed in the default model.
- 4-(methylnitrosamino)-1-(3-pyridyl)-1-butanol + H+ + NADPH + O2 => alpha-[3-[(hydroxymethyl)nitrosoamino]propyl]-3-pyridinemethanol + H2O + NADP+ in the cytosol. MAR07064, encoded by CYP2A13. Closed in the default model.
- alpha-[3-[(hydroxymethyl)nitrosoamino]propyl]-3-pyridinemethanol => alpha-[3-(nitrosoamino)propyl]-3-pyridinemethanol + formaldehyde in the cytosol. MAR07077, no gene assigned. Closed in the default model.
- alpha-[3-(nitrosoamino)propyl]-3-pyridinemethanol => 1-(3-pyridinyl)-1,4-butanediol + nitrogen in the cytosol. MAR07075, no gene assigned. Closed in the default model.
- 1-(3-pyridinyl)-1,4-butanediol + NADPH + O2 => gamma-hydroxy-3-pyridinebutanoate + 2 H+ + H2O + NADP+ in the cytosol. MAR07076, no gene assigned. Closed in the default model.
- 4-(methylnitrosamino)-1-(3-pyridyl)-1-butanol + UDP-glucuronate => 4-(methylnitrosamino)-1-(3-pyridyl)-1-butanol glucuronide + UDP in the cytosol. MAR07065 (EC 2.4.1.17), encoded by UGT2B10 or UGT2A3 or UGT2B28 or UGT3A1 or UGT2B4 or UGT1A6 or UGT3A2 or UGT2B7 or UGT2A1 or UGT2B15 or UGT2B17 or UGT2B11 or UGT1A5 or UGT1A9 or UGT1A1 or UGT1A8 or UGT1A10 or UGT1A3 or UGT1A7 or UGT1A4. Closed in the default model.
- 4-(methylnitrosamino)-1-(3-pyridyl)-1-butanol + UDP-glucuronate => NNAL-N-glucuronide + UDP in the cytosol. MAR07066 (EC 2.4.1.17), encoded by UGT2B10 or UGT2A3 or UGT2B28 or UGT3A1 or UGT2B4 or UGT1A6 or UGT3A2 or UGT2B7 or UGT2A1 or UGT2B15 or UGT2B17 or UGT2B11 or UGT1A5 or UGT1A9 or UGT1A1 or UGT1A8 or UGT1A10 or UGT1A3 or UGT1A7 or UGT1A4. Closed in the default model.
- 4-(methylnitrosamino)-1-(3-pyridyl)-1-butanol + H+ + NADPH + O2 => 4-(methylnitrosamino)-1-(3-pyridyl-N-oxide)-1-butanol + H2O + NADP+ in the cytosol. MAR07067, no gene assigned. Closed in the default model.
- 4-(n-nitrosomethylamino)-1-(3-pyridyl)-1-butanone + H+ + NADPH + O2 => 4-[(hydroxymethyl)nitrosoamino]-1-(3-pyridinyl)-1-butanone + H2O + NADP+ in the cytosol. MAR07060 (EC 1.14.14.1), encoded by CYP3A43 or CYP3A5 or CYP2C18 or CYP1B1 or CYP2C9 or CYP2C8 or CYP1A1 or CYP3A4 or CYP3A7 or CYP2C19 or CYP3A7-CYP3A51P. Closed in the default model.
- 4-[(hydroxymethyl)nitrosoamino]-1-(3-pyridinyl)-1-butanone => 4-(nitrosoamino)-1-(3-pyridinyl)-1-butanone + formaldehyde in the cytosol. MAR07068, no gene assigned. Closed in the default model.
- 4-(nitrosoamino)-1-(3-pyridinyl)-1-butanone => 4-hydroxy-1-(3-pyridinyl)-1-butanone + nitrogen in the cytosol. MAR07069, no gene assigned. Closed in the default model.
- 4-hydroxy-1-(3-pyridinyl)-1-butanone + NADPH + O2 => 3-succinoylpyridine + H+ + H2O + NADP+ in the cytosol. MAR07070, no gene assigned. Closed in the default model.
- 4-(n-nitrosomethylamino)-1-(3-pyridyl)-1-butanone + H+ + NADPH + O2 => 4-hydroxy-4-(methylnitrosoamino)-1-(3-pyridinyl)-1-butanone + H2O + NADP+ in the cytosol. MAR07061 (EC 1.14.14.1), encoded by CYP2D6 or CYP2E1 or CYP2A13 or CYP2A7 or CYP2A6. Closed in the default model.
- 4-hydroxy-4-(methylnitrosoamino)-1-(3-pyridinyl)-1-butanone => 4-oxo-1-(3-pyridyl)-1-butanone + N-nitrosomethanamine in the cytosol. MAR07071, no gene assigned. Closed in the default model.
- 4-oxo-1-(3-pyridyl)-1-butanone + H+ + NADPH + O2 => 3-succinoylpyridine + H2O + NADP+ in the cytosol. MAR07072, no gene assigned. Closed in the default model.
- 4-(n-nitrosomethylamino)-1-(3-pyridyl)-1-butanone + H+ + NADPH + O2 => 4-(methylnitrosamino)-1-(1-oxido-3-pyridinyl)-1-butanone + H2O + NADP+ in the cytosol. MAR07062, no gene assigned. Closed in the default model.
- 1-nitronaphthalene + 2 H+ + NADPH + O2 => 1-nitronaphthalene-5,6-oxide + H2O + NADP+ in the cytosol. MAR07078 (EC 1.14.14.1), encoded by CYP3A43 or CYP3A5 or CYP2C18 or CYP1B1 or CYP2C9 or CYP2C8 or CYP1A1 or CYP3A4 or CYP3A7 or CYP2C19 or CYP3A7-CYP3A51P. Closed in the default model.
- 1-nitronaphthalene-5,6-oxide + H2O => 1-nitro-5,6-dihydroxy-dihydronaphthalene in the cytosol. MAR07081 (EC 3.3.2.9), encoded by EPHX1. Closed in the default model.
- 1-nitronaphthalene + 2 H+ + NADPH + O2 => 1-nitronaphthalene-7,8-oxide + H2O + NADP+ in the cytosol. MAR07082 (EC 1.14.14.1), encoded by CYP3A43 or CYP3A5 or CYP2C18 or CYP1B1 or CYP2C9 or CYP2C8 or CYP1A1 or CYP3A4 or CYP3A7 or CYP2C19 or CYP3A7-CYP3A51P. Closed in the default model.
- 1-nitronaphthalene + 3 H+ => 1-nitrosonaphthalene + H2O in the cytosol. MAR07085, no gene assigned. Closed in the default model.
- 1-nitrosonaphthalene + 2 H+ => N-hydroxy-1-aminonaphthalene in the cytosol. MAR07086, no gene assigned. Closed in the default model.
- 2 H+ + N-hydroxy-1-aminonaphthalene => 1-naphthylamine + H2O in the cytosol. MAR07087, no gene assigned. Closed in the default model.
- 1,1-dichloroethylene + H+ + NADPH + O2 => 2,2-dichloroacetaldehyde + H2O + NADP+ in the cytosol. MAR07088 (EC 1.14.14.1), encoded by CYP3A43 or CYP3A5 or CYP2C18 or CYP1B1 or CYP2C9 or CYP2C8 or CYP1A1 or CYP3A4 or CYP3A7 or CYP2C19 or CYP3A7-CYP3A51P. Closed in the default model.
- 2,2-dichloroacetaldehyde + H2O => 2,2-dichloro-1,1-ethanediol in the cytosol. MAR07090, no gene assigned. Closed in the default model.
- 1,2-dibromoethane + NADPH + O2 => 2-bromoacetaldehyde + H2O + hydrobromic acid + NADP+ in the cytosol. MAR07099 (EC 1.14.14.1), encoded by CYP2E1. Closed in the default model.
- PAPS + PNP => 4-nitrophenyl-sulfate + H+ + PAP in the cytosol. MAR07688 (EC 2.8.2.1), encoded by SULT1A1 or SULT1A2 or SULT1A4 or SULT1A3. Closed in the default model.
- debrisoquin + H+ + NADPH + O2 => 4-hydroxy-debrisoquine + H2O + NADP+ in the cytosol. MAR08032 (EC 1.14.13.-), encoded by CYP2C9 or CYP2C19.
- H+ + NADPH + O2 + PNP => 4-nitrocatechol + H2O + NADP+ in the cytosol. MAR08034 (EC 1.14.13.-), encoded by CYP2E1. Closed in the default model.
- H+ + lauric acid + NADPH + O2 => 12-hydroxydodecanoic acid + H2O + NADP+ in the cytosol. MAR08036 (EC 1.14.15.3), encoded by CYP4A22 or CYP4A11. Closed in the default model.
- H+ + myristic acid + NADPH + O2 => 14-hydroxytetradecanoic acid + H2O + NADP+ in the cytosol. MAR08037 (EC 1.14.15.3), encoded by CYP4A22 or CYP4A11. Closed in the default model.
- H+ + NADPH + O2 + palmitate => 16-hydroxyhexadecanoic acid + H2O + NADP+ in the cytosol. MAR08038 (EC 1.14.15.3), encoded by CYP4A22 or CYP4A11. Closed in the default model.
- coumarin + H+ + NADPH + O2 => H2O + NADP+ + umbelliferone in the cytosol. MAR08040 (EC 1.14.14.1), encoded by CYP2A13 or CYP2A7 or CYP2A6. Closed in the default model.
- antipyrine + H+ + NADPH + 0.5 O2 => edaravone + methanol + NADP+ in the cytosol. MAR08043 (EC 1.14.14.1), encoded by CYP2C18.
- H+ + NADPH + O2 + omeprazole => 5-hydroxy-omeprazole + H2O + NADP+ in the cytosol. MAR08046 (EC 1.14.13.-), encoded by CYP2C19.
- H+ + NADPH + O2 + paclitaxel => 6-hydroxypaclitaxel + H2O + NADP+ in the cytosol. MAR08049 (EC 1.14.14.1), encoded by CYP2C8. Closed in the default model.
- H+ + NADPH + O2 + tolbutamide => 4-hydroxy-tolbutamide + H2O + NADP+ in the cytosol. MAR08052 (EC 1.14.13.-), encoded by CYP2C9. Closed in the default model.
- H+ + NADPH + nifedipine + O2 => H2O + hydroxy-nifedipine + NADP+ in the cytosol. MAR08055 (EC 1.14.13.32), encoded by CYP3A4. Closed in the default model.
- ebastine + H+ + NADPH + O2 => H2O + hydroxylated-ebastine + NADP+ in the endoplasmic reticulum. MAR08059 (EC 1.14.14.1), encoded by CYP4F12. Closed in the default model.
- H+ + limonene + NADPH + O2 => (-)-trans-carveol + H2O + NADP+ in the cytosol. MAR08596 (EC 1.14.13.80), encoded by CYP2C9 or CYP2C19.
- H+ + limonene + NADPH + O2 => H2O + NADP+ + perillyl alcohol in the cytosol. MAR08598, encoded by CYP2C9 or CYP2C19. Closed in the default model.
- (+)-alpha-pinene + H+ + NADPH + O2 => alpha-pinene-oxide + H2O + NADP+ in the cytosol. MAR08601, encoded by CYP2C9 or CYP2C19. Closed in the default model.
- 4-nitrophenyl-phosphate + H2O => Pi + PNP in the extracellular. MAR09569 (EC 3.1.3.1, 3.1.3.2, 3.1.3.41), encoded by ALDH3B1 or ACP3 or ACP5 or ACP2 or ACP4 or ACP1 or PXYLP1 or ALPL or ACP6 or ALPP or ALPG or ALPI or ALDH1A3. PMID 11797369, 1730777, 388794. Closed in the default model.
Boundary reactions, extracellular, closed by default: lovastatin-hydroxyacid form; pitavastatin-M13.

Genes: CYP3A43, CYP3A5, CYP2C18, CYP1B1, CYP2C9, CYP2C8, CYP1A1, CYP3A4, CYP3A7, CYP2C19, CYP3A7-CYP3A51P, MGST1, GSTO2, GSTP1, MGST2, GSTT2, GSTM1, GSTM5, GSTM3, MGST3, GSTO1, GSTM4, GSTA4, GSTA3, GSTA5, GSTK1, GSTM2, GSTA1, GSTA2, EPHX1, DHDH, AKR1C2, AKR1C1, AKR1C3, AKR1C4, CYP1A2, AKR7A2, AKR7A3, ALDH3B1, ALDH3A1, ALDH3B2, ALDH1A3, ADHFE1, ADH6, ADH1A, ADH7, ADH1B, ADH5, ADH4, ADH1C, UGT2B10, UGT2A3, UGT2B28, UGT3A1, UGT2B4, UGT1A6, UGT3A2, UGT2B7, UGT2A1, UGT2B15, UGT2B17, UGT2B11, UGT1A5, UGT1A9, UGT1A1, UGT1A8, UGT1A10, UGT1A3, UGT1A7, UGT1A4, CYP2E1, SULT2A1, HSD11B1, CBR1, CBR3, CYP2D6, CYP2A13, CYP2A7, CYP2A6, GSTT2B, SULT1A1, SULT1A2, SULT1A4, SULT1A3, CYP4A22, CYP4A11, CYP4F12, ACP3, ACP5, ACP2, ACP4, ACP1, PXYLP1, ALPL, ACP6, ALPP, ALPG, ALPI